Aminobenzoate degradation in Campylobacter fetus subsp. testudinum
Subsystem of 1507806.50 (emmamglass/Bacterial_Pathogens_GENRE_Database), a genome-scale metabolic model of Campylobacter fetus subsp. testudinum. It holds 8 reactions and 8 genes.
The model file names no subsystems; reactions are grouped by the subsystem or pathway that their identifiers have in BiGG, VMH, KEGG or MetaCyc, so a group may be only a fragment of its pathway.
The model names genes by KEGG entries, such as vao:FA707_03360. These are probably homologs, not this organism's own genes.

1. Benzoyl phosphate phosphohydrolase, EC 3.6.1.7
   Benzoyl phosphate + H2O → Benzoate + Phosphate + H+  (cytosol)
   Genes: vao:FA707_03360

2. Nitrile aminohydrolase, EC 3.5.5.1
   Cyanobenzene + 2 H2O ⇌ NH3 + Benzoate  (cytosol)
   Genes: camp:CFT03427_0618

3. rxn06609, EC 1.1.99.31
   (S)-4-Hydroxymandelate + A ⇌ 4-Hydroxybenzoylformate + AH2  (cytosol)
   Genes: bhm:D558_0941

4. (S)-2-Hydroxy-2-Phenylacetate:Acceptor 2-Oxidoreductase, EC 1.1.99.31
   (S)-Mandelate + FMN ⇌ Benzoylformate + FMNH2  (cytosol)
   Genes: bhm:D558_0941

5. 4-Hydroxybenzoate Carboxy-Lyase (Phenol-Forming), EC 4.1.1.61
   4-Hydroxybenzoate + H+ → Phenol + CO2  (cytosol)
   Genes: camp:CFT03427_1614

6. Acylamide aminohydrolase, EC 3.5.1.4
   Benzamide + H2O → NH3 + Benzoate  (cytosol)
   Genes: lagg:B0E33_10030 or mvq:MYVA_1393

7. vanillin:NAD oxidoreductase, EC 1.2.1.67
   Vanillin + H2O + NAD ⇌ Vanillate + NADH + 2 H+  (cytosol)
   Genes: pstg:E8M01_18255

8. 4-Nitrophenylphosphatase, EC 3.1.3.1, 3.1.3.2, 3.1.3.41
   4-Nitrophenyl phosphate + H2O ⇌ PNP + Phosphate  (cytosol)
   Genes: dte:Dester_0735

Genes: vao:FA707_03360, bhm:D558_0941, camp:CFT03427_1614, lagg:B0E33_10030, mvq:MYVA_1393, pstg:E8M01_18255, dte:Dester_0735, camp:CFT03427_0618